# De Novo Triacylglycerol Biosynthesis TG(18:1(11Z)/20:2(11Z,14Z)/22:4(7Z,10Z,13Z,16Z)) (SMP0075015, PW076031)

Organism: Bos taurus
Category: Metabolic

## Description
A triglyceride (TG, triacylglycerol, TAG, or triacylglyceride) is an ester derived from glycerol and three fatty acids. Triglycerides are the main constituents of body fat in humans and other animals, as well as vegetable fat. They are also present in the blood to enable the bidirectional transference of adipose fat and blood glucose from the liver, and are a major component of human skin oils (Wikipedia). De novo biosynthesis of triglycerides is also known as the phosphatidic acid pathway, and it is mainly associated with the liver and adipose tissue. All membrane-localized enzymes are coloured dark green in the image. First, dihydroxyacetone phosphate (or glycerone phosphate) from glycolysis is used by the cytosolic enzyme glycerol-3-phosphate dehydrogenase [NAD(+)] to synthesize sn-glycerol 3-phosphate. Second, the mitochondrial outer membrane enzyme glycerol-3-phosphate acyltransferase esterifies an acyl-group to the sn-1 position of sn-glycerol 3-phosphate to form 1-acyl-sn-glycerol 3-phosphate (lysophosphatidic acid or LPA). The next three steps are localized to the endoplasmic reticulum membrane. The enzyme 1-acyl-sn-glycerol-3-phosphate acyltransferase converts LPA into phosphatidic acid (1,2-diacyl-sn-glycerol 3-phosphate) by esterifying an acyl-group to the sn-2 position of the glycerol backbone. Next, magnesium-dependent phosphatidate phosphatase catalyzes the conversion of phosphatidic acid into diacylglycerol. Last, the enzyme diacylglycerol O-acyltransferase synthesizes triacylglycerol from diacylglycerol and a fatty acyl-CoA.

## Proteins
Glycerol-3-phosphate dehydrogenase [NAD(+)], cytoplasmic (GPD1, Q5EA88); Dihydroxyacetone phosphate acyltransferase (GNPAT, A4IF87); Lipin 1 (LPIN1, E1BPE8); Diacylglycerol O-acyltransferase 1 (DGAT1, Q8MK44); 1-acyl-sn-glycerol-3-phosphate acyltransferase alpha (AGPAT1, Q95JH2)

## Metabolites
Adrenoyl-CoA; Coenzyme A; DG(18:1(11Z)/20:2(11Z,14Z)/0:0); Dihydroxyacetone phosphate; Eicosadienoyl-CoA; Glycerol 3-phosphate; Hydrogen Ion; LPA(18:1(11Z)/0:0); NAD; NADH; PA(18:1(11Z)/20:2(11Z,14Z)); Phosphate; TG(18:1(11Z)/20:2(11Z,14Z)/22:4(7Z,10Z,13Z,16Z)); Water; cis-Vaccenoyl-CoA

## Steps
1. NADH + Dihydroxyacetone phosphate + Hydrogen Ion => NAD + Glycerol 3-phosphate; catalysed by Glycerol-3-phosphate dehydrogenase [NAD(+)], cytoplasmic (GPD1)
2. Glycerol 3-phosphate + cis-Vaccenoyl-CoA => Coenzyme A + LPA(18:1(11Z)/0:0); catalysed by Dihydroxyacetone phosphate acyltransferase (GNPAT)
3. Transport: LPA(18:1(11Z)/0:0) [Mitochondrial Outer Membrane] => LPA(18:1(11Z)/0:0) [Endoplasmic Reticulum Membrane]
4. Eicosadienoyl-CoA + LPA(18:1(11Z)/0:0) => Coenzyme A + PA(18:1(11Z)/20:2(11Z,14Z)); catalysed by 1-acyl-sn-glycerol-3-phosphate acyltransferase alpha (AGPAT1)
5. Water + PA(18:1(11Z)/20:2(11Z,14Z)) => DG(18:1(11Z)/20:2(11Z,14Z)/0:0) + Phosphate; catalysed by Lipin 1 (LPIN1)
6. DG(18:1(11Z)/20:2(11Z,14Z)/0:0) + Adrenoyl-CoA => Coenzyme A + TG(18:1(11Z)/20:2(11Z,14Z)/22:4(7Z,10Z,13Z,16Z)); catalysed by Diacylglycerol O-acyltransferase 1 (DGAT1)

## Linked pathways
Glycolysis via Dihydroxyacetone phosphate